Cell wall biosynthesis in Staphylococcus aureus M0648
Subsystem of AGORA2 Staphylococcus aureus M0648, a genome-scale metabolic model of Staphylococcus aureus M0648, version 2.01. It holds 74 reactions and 33 genes.

- N-Acetyl-beta-D-mannosaminyl-1,4-N-acetyl-D- glucosaminyldiphosphoundecaprenol + 45 CDPglycerol <-> 45 CMP + 45 proton + Prenol-45n teichoic acid in the cytosol. CDP-glycerol polyglycerophosphate glycerophosphotransferase, encoded by B457_RS10580 and unknown gene.
- 45 D-alanine + 45 ATP + Prenol-45n teichoic acid -> 45 AMP + 45 Water + 45 Diphosphate + Prenol-45n teichoic acid-alanine substituted in the cytosol. D-alanine-polyphosphoribitol ligase, encoded by B457_RS11915 and B457_RS11910 and B457_RS11925 and B457_RS11920.
- Peptidoglycan polymer (n-1 subunits) + Prenol-45n teichoic acid-alanine substituted <-> glycerol teichoic acid (n=45), linked, D-ala substituted + Undecaprenyl phosphate in the cytosol. Teichoic acid D-alanine substituted export, encoded by (B457_RS10575 or B457_RS16955) and (B457_RS16960 or B457_RS10570).
- UDP-N-acetyl-alpha-D-glucosamine(2-) + Undecaprenyl phosphate -> UMP + Undecaprenyl diphospho N-acetyl-glucosamine in the cytosol. UDP-N-acetylglucosamine:undecaprenylphosphate N-acetylglucosamine -1-phosphate transferase (EC 2.7.8.33), encoded by B457_RS11115.
- Water + 30 UDP-N-acetyl-D-galactosamine(2-) + 30 UDPglucose <-> minor teichoic acid (acetylgalactosamine glucose phosphate, n=30) + 30 UDP + 30 UMP in the cytosol. Minor teichoic acid synthesis (n=30), no gene assigned.
- 45 UDP-N-acetyl-D-galactosamine(2-) + 45 UDP-D-glucuronate <-> 45 proton + teichuronic acid (GlcA + GalNac, 45 repeating unit) + 45 UDP + 45 UMP in the cytosol. teichuronic acid n=45 unlinked GalNAc-GlcA repeated, encoded by unknown genes and B457_RS07905 and unknown genes.
- UDP-N-acetylmuramoyl-L-alanyl-gamma-D-glutamyl-L-lysyl-D-alanyl-D-alanine + Undecaprenyl phosphate -> Undecaprenyl-diphospho-N-acetylmuramoyl-L-alanyl-gamma-D-glutamyl-L-lysyl-D-alanyl-D-alanine + UMP in the cytosol. phospho-N-acetylmuramoyl-pentapeptide-transferase (gamma-glutamate) (EC 2.7.8.13), encoded by B457_RS13185.
- Undecaprenyl-diphospho-N-acetylmuramoyl-L-alanyl-gamma-D-glutamyl-L-lysyl-D-alanyl-D-alanine + UDP-N-acetyl-alpha-D-glucosamine(2-) -> proton + Undecaprenyl-diphospho-N-acetylmuramoyl-(N-acetylglucosamine)-L-alanyl-gamma-D-glutamyl-L-lysyl-D-alanyl-D-alanine + UDP in the cytosol. UDP-N-acetylglucosamine-N-acetylmuramyl-(pentapeptide)pyrophosphoryl-undecaprenol N-acetylglucosamine transferase (EC 2.4.1.227), encoded by B457_RS14355.
- ATP + Ammonium + Undecaprenyl-diphospho-N-acetylmuramoyl-(N-acetylglucosamine)-L-alanyl-gamma-D-glutamyl-L-lysyl-D-alanyl-D-alanine -> ADP + proton + hydrogenphosphate + Undecaprenyl-diphospho-N-acetylmuramoyl-(N-acetylglucosamine)-L-alanyl-D-isoglutaminyl-L-lysyl-D-alanyl-D-alanine in the cytosol. glutamine synthetase (uaaGgla) (EC 6.3.1.2), encoded by B457_RS13815.
- Undecaprenyl phosphate + UDP-N-acetylmuramoyl-L-alanyl-D-glutamyl-meso-2,6-diaminopimeloyl-D-alanyl-D-alanine -> Undecaprenyl-diphospho-N-acetylmuramoyl-L-alanyl-D-glutamyl-meso-2,6-diaminopimeloyl-D-alanyl-D-alanine + UMP in the cytosol. phospho-N-acetylmuramoyl-pentapeptide-transferase (meso-2,6-diaminopimelate) (EC 2.7.8.13), encoded by B457_RS13185.
- UDP-N-acetyl-alpha-D-glucosamine(2-) + Undecaprenyl-diphospho-N-acetylmuramoyl-L-alanyl-D-glutamyl-meso-2,6-diaminopimeloyl-D-alanyl-D-alanine -> proton + Undecaprenyl-diphospho-N-acetylmuramoyl-(N-acetylglucosamine)-L-ala-D-glu-meso-2,6-diaminopimeloyl-D-ala-D-ala + UDP in the cytosol. UDP-N-acetylglucosamine-N-acetylmuramyl-(pentapeptide)pyrophosphoryl-undecaprenol N-acetylglucosamine transferase (EC 2.4.1.227), encoded by B457_RS14355.
- ATP + Ammonium + Undecaprenyl-diphospho-N-acetylmuramoyl-(N-acetylglucosamine)-L-ala-D-glu-meso-2,6-diaminopimeloyl-D-ala-D-ala -> ADP + proton + hydrogenphosphate + Undecaprenyl-diphospho-N-acetylmuramoyl-(N-acetylglucosamine)-L-alanyl-D-glutaminyl-meso-2,6-diaminopimeloyl-D-alanyl-D-alanine in the cytosol. glutamine synthetase (uaagmda) (EC 6.3.1.2), encoded by B457_RS13815.
- Peptidoglycan polymer (n-1 subunits) + proton + Undecaprenyl-diphospho-N-acetylmuramoyl-(N-acetylglucosamine)-L-ala-D-glu-meso-2,6-diaminopimeloyl-D-ala-D-ala -> Peptidoglycan polymer (n subunits) + Carbon dioxide + Undecaprenyl diphosphate in the cytosol. Peptidoglycan subunit synthesis, encoded by B457_RS16095 or B457_RS14505.
- Water + Undecaprenyl diphosphate -> proton + hydrogenphosphate + Undecaprenyl phosphate in the cytosol. undecaprenyl-diphosphatase (EC 3.6.1.27), encoded by B457_RS10800 or B457_RS08710.
- Peptidoglycan polymer (n-1 subunits) + Prenol-45n teichoic acid-glucose substituted <-> glycerol teichoic acid (n=45), linked, glucose substituted + Undecaprenyl phosphate in the cytosol. Teichoic acid glucose substituted export, encoded by (B457_RS10575 or B457_RS16955) and (B457_RS10570 or B457_RS16960).
- Peptidoglycan polymer (n-1 subunits) + Prenol-45n teichoic acid <-> glycerol teichoic acid (n=45), linked, unsubstituted + Undecaprenyl phosphate in the cytosol. Teichoic acid unsubstituted export, encoded by (B457_RS16960 or B457_RS10570) and (B457_RS16955 or B457_RS10575).
- Prenol-45n teichoic acid + 45 UDPglucose <-> 45 proton + Prenol-45n teichoic acid-glucose substituted + 45 UDP in the cytosol. Polyglycerol-phosphate alpha-glucosyltransferase, encoded by B457_RS18330 or B457_RS10215 or B457_RS10220.
- Acetyl-CoA + D-Glucosamine 1-phosphate -> N-Acetyl-D-glucosamine 1-phosphate + Coenzyme A + proton in the cytosol. glucosamine-1-phosphate N-acetyltransferase (EC 2.3.1.157), encoded by 1213721.3.1119_5_4.peg.
- ATP + Ammonium + Undecaprenyl-diphospho-N-acetylmuramoyl-(N-acetylglucosamine)-L-alanyl-D-glutamyl-L-lysyl-D-alanyl-D-alanine -> ADP + proton + hydrogenphosphate + Undecaprenyl-diphospho-N-acetylmuramoyl-(N-acetylglucosamine)-L-alanyl-D-glutaminyl-L-lysyl-D-alanyl-D-alanine in the cytosol. glutamine synthetase (uaaAgld) (EC 6.3.1.2), encoded by B457_RS13815.
- Glycerol 3-phosphate + fa6coa,Iso-C16:0 CoA Isohexadecanoyl-CoA <-> 1-hexadecanoyl-sn-glycerol 3-phosphate + Coenzyme A in the cytosol. Hexadecanoyl(palmitoyl)-glycerol-3-phosphate O-acyltransferase, encoded by B457_RS13415 and B457_RS14040.
- 1,2-Diisoheptadecanoyl-sn-glycerol + UDPglucose <-> proton + Monoglucosyl-1,2 diisoheptadecanoylglycerol + UDP in the cytosol. isoheptadecanoyl-UDP-glucosyltransferase (monoglucosyl), encoded by B457_RS12325.
- Monoglucosyl-1,2 diisoheptadecanoylglycerol + UDPglucose <-> Diglucosyl-1,2 diisoheptadecanoylglycerol + proton + UDP in the cytosol. isoheptadecanoyl-UDP-glucosyltransferase (diglucosyl), encoded by B457_RS12325.
- 24 CDPglycerol + Diglucosyl-1,2 diisoheptadecanoylglycerol <-> 24 CMP + 24 proton + Isoheptadecanoyllipoteichoic acid (n=24), linked, unsubstituted in the cytosol. isoheptadecanoyl-lipoteichoic acid synthesis (n=24), linked, unsubstituted (EC 2.7.8.12), no gene assigned.
- Isoheptadecanoyllipoteichoic acid (n=24), linked, unsubstituted + 24 UDPglucose <-> 24 proton + Isoheptadecanoyllipoteichoic acid (n=24), linked, glucose substituted + 24 UDP in the cytosol. Isoheptadecanoyl-lipoteichoic acid synthesis n=24 linked glucose substituted, encoded by B457_RS10220 or B457_RS18330 or B457_RS10215.
- 24 D-alanine + 24 ATP + Isoheptadecanoyllipoteichoic acid (n=24), linked, unsubstituted -> 24 AMP + 24 Water + Isoheptadecanoyllipoteichoic acid (n=24), linked, D-alanine substituted + 24 Diphosphate in the cytosol. Isoheptadecanoyl-lipoteichoic acid synthesis n=24 unlinked D-alanine substituted, encoded by B457_RS11925.
- Isoheptadecanoyllipoteichoic acid (n=24), linked, unsubstituted + 24 UDP-N-acetyl-alpha-D-glucosamine(2-) <-> 24 proton + Isoheptadecanoyllipoteichoic acid (n=24), linked, N-acetyl-D-glucosamine + 24 UDP in the cytosol. isoheptadecanoyl-lipoteichoic acid synthesis (n=24), linked, N-acetylglucosamine substituted (EC 2.7.8.-), encoded by B457_RS11115.
- 1,2-Diisopentadecanoyl-sn-glycerol + UDPglucose <-> proton + Monoglucosyl-1,2 diisopentadecanoylglycerol + UDP in the cytosol. isopentadecanoyl-UDP-glucosyltransferase (monoglucosyl), encoded by B457_RS12325.
- Monoglucosyl-1,2 diisopentadecanoylglycerol + UDPglucose <-> Diglucosyl-1,2 diisopentadecanoylglycerol + proton + UDP in the cytosol. isopentadecanoyl-UDP-glucosyltransferase (diglucosyl), encoded by B457_RS12325.
- 1,2-Diisotetradecanoyl-sn-glycerol + UDPglucose <-> proton + Monoglucosyl-1,2 diisotetradecanoylglycerol + UDP in the cytosol. isotetradecanoyl-UDP-glucosyltransferase (monoglucosyl), encoded by B457_RS12325.
- Monoglucosyl-1,2 diisotetradecanoylglycerol + UDPglucose <-> Diglucosyl-1,2 diisotetradecanoylglycerol + proton + UDP in the cytosol. isotetradecanoyl-UDP-glucosyltransferase (diglucosyl), encoded by B457_RS12325.
- 1,2-Diisohexadecanoyl-sn-glycerol + UDPglucose <-> proton + Monoglucosyl-1,2 diisohexadecanoylglycerol + UDP in the cytosol. isohexadecanoyl-UDP-glucosyltransferase (monoglucosyl), encoded by B457_RS12325.
- Monoglucosyl-1,2 diisohexadecanoylglycerol + UDPglucose <-> Diglucosyl-1,2 diisohexadecanoylglycerol + proton + UDP in the cytosol. isohexadecanoyl-UDP-glucosyltransferase (diglucosyl), encoded by B457_RS12325.
- 1,2-Diacyl-sn-glycerol (ditetradecanoyl, n-C14:0) + UDPglucose <-> proton + Monoglucosyl-1,2 dimyristoylglycerol + UDP in the cytosol. Myristoyl-UDP-glucosyltransferase monoglucosyl, encoded by B457_RS12325.
- Monoglucosyl-1,2 dimyristoylglycerol + UDPglucose <-> Diglucosyl-1,2 dimyristoylglycerol + proton + UDP in the cytosol. Myristoyl-UDP-glucosyltransferase diglucosyl, encoded by B457_RS12325.
- D-Glucosamine 1-phosphate <-> D-Glucosamine 6-phosphate in the cytosol. phosphoglucosamine mutase (EC 5.4.2.10), encoded by 1213721.3.422_3.peg or 1213721.3.96_3.peg.
- 1,2-Diacyl-sn-glycerol (dihexadecanoyl, n-C16:0) + UDPglucose <-> proton + Monoglucosyl-1,2 dipalmitoylglycerol + UDP in the cytosol. Palmitoyl-UDP-glucosyltransferase monoglucosyl, encoded by B457_RS12325.
- Monoglucosyl-1,2 dipalmitoylglycerol + UDPglucose <-> Diglucosyl-1,2 dipalmitoylglycerol + proton + UDP in the cytosol. Palmitoyl-UDP-glucosyltransferase diglucosyl, encoded by B457_RS12325.
- Glycerol 3-phosphate + Stearoyl-CoA (n-C18:0CoA) -> 1-octadecanoyl-sn-glycerol 3-phosphate + Coenzyme A in the cytosol. Stearoyl-glycerol-3-phosphate O-acyltransferase, encoded by B457_RS14040 and B457_RS13415.
- 1,2-Diacyl-sn-glycerol (dioctadecanoyl, n-C18:0) + UDPglucose -> proton + Monoglucosyl-1,2 distearoylglycerol + UDP in the cytosol. Stearoyl-UDP-glucosyltransferase monoglucosyl, encoded by B457_RS12325.
- Monoglucosyl-1,2 distearoylglycerol + UDPglucose -> Diglucosyl-1,2 distearoylglycerol + proton + UDP in the cytosol. Stearoyl-UDP-glucosyltransferase diglucosyl, encoded by B457_RS12325.
- 24 CDPglycerol + Diglucosyl-1,2 distearoylglycerol <-> 24 CMP + 24 proton + Stearoyllipoteichoic acid (n=24), linked, unsubstituted in the cytosol. stearoyl-lipoteichoic acid synthesis (n=24), linked, unsubstituted (EC 2.7.8.12), no gene assigned.
- Stearoyllipoteichoic acid (n=24), linked, unsubstituted + 24 UDPglucose <-> 24 proton + Stearoyllipoteichoic acid (n=24), linked, glucose substituted + 24 UDP in the cytosol. Stearoyl-lipoteichoic acsd synthesis n=24 linked glucose substituted, encoded by B457_RS10220 or B457_RS10215 or B457_RS18330.
- 24 D-alanine + 24 ATP + Stearoyllipoteichoic acid (n=24), linked, unsubstituted -> 24 AMP + 24 Water + 24 Diphosphate + Stearoyllipoteichoic acid (n=24), linked, D-alanine substituted in the cytosol. Stearoyl-lipoteichoic acid synthesis n=24 unlinked D-alanine substituted, encoded by B457_RS11925.
- Stearoyllipoteichoic acid (n=24), linked, unsubstituted + 24 UDP-N-acetyl-alpha-D-glucosamine(2-) <-> 24 proton + Stearoyllipoteichoic acid (n=24), linked, N-acetyl-D-glucosamine + 24 UDP in the cytosol. stearoyl-lipoteichoic acid synthesis (n=24), linked, N-acetylglucosamine substituted (EC 2.7.8.-), encoded by B457_RS11115.
- Glycerol 3-phosphate + Tetradecanoyl-CoA (n-C14:0CoA) <-> 1-tetradecanoyl-sn-glycerol 3-phosphate + Coenzyme A in the cytosol. Tetradecanoyl-CoA(myristoyl)-glycerol-3-phosphate O-acyltransferase, encoded by B457_RS14040 and B457_RS13415.
- 24 CDPglycerol + Diglucosyl-1,2 dianteisoheptadecanoylglycerol <-> Anteisoheptadecanoyllipoteichoic acid (n=24), linked, unsubstituted + 24 CMP + 24 proton in the cytosol. anteisoheptadecanoyl-lipoteichoic acid synthesis (n=24), linked, unsubstituted (EC 2.7.8.12), no gene assigned.
- Anteisoheptadecanoyllipoteichoic acid (n=24), linked, unsubstituted + 24 UDPglucose <-> Anteisoheptadecanoyllipoteichoic acid (n=24), linked, glucose substituted + 24 proton + 24 UDP in the cytosol. Anteisoheptadecanoyl-lipoteichoic acid synthesis n=24 linked glucose substituted, encoded by B457_RS10220 or B457_RS18330 or B457_RS10215.
- Anteisoheptadecanoyllipoteichoic acid (n=24), linked, unsubstituted + 24 D-alanine + 24 ATP -> Anteisoheptadecanoyllipoteichoic acid (n=24), linked, D-alanine substituted + 24 AMP + 24 Water + 24 Diphosphate in the cytosol. Anteisoheptadecanoyl-lipoteichoic acid synthesis n=24 unlinked D-alanine substituted, encoded by B457_RS11925.
- Anteisoheptadecanoyllipoteichoic acid (n=24), linked, unsubstituted + 24 UDP-N-acetyl-alpha-D-glucosamine(2-) <-> Anteisoheptadecanoyllipoteichoic acid (n=24), linked, N-acetyl-D-glucosamine + 24 proton + 24 UDP in the cytosol. anteisoheptadecanoyl-lipoteichoic acid synthesis (n=24), linked, N-acetylglucosamine substituted (EC 2.7.8.-), encoded by B457_RS11115.
- Myristoyllipoteichoic acid (n=24), linked, unsubstituted + 24 UDPglucose <-> 24 proton + Myristoyllipoteichoic acid (n=24), linked, glucose substituted + 24 UDP in the cytosol. Myristoyl-lipoteichoic acid synthesis n=24 linked glucose substituted, encoded by B457_RS10220 or B457_RS18330 or B457_RS10215.
- Palmitoyllipoteichoic acid (n=24), linked, unsubstituted + 24 UDPglucose <-> 24 proton + Palmitoyllipoteichoic acid (n=24), linked, glucose substituted + 24 UDP in the cytosol. Palmitoyl-lipoteichoic acid synthesis n=24 linked glucose substituted, encoded by B457_RS10220 or B457_RS10215 or B457_RS18330.
- Anteisopentadecanoyllipoteichoic acid (n=24), linked, unsubstituted + 24 UDPglucose <-> Anteisopentadecanoyllipoteichoic acid (n=24), linked, glucose substituted + 24 proton + 24 UDP in the cytosol. Anteisopentadecanoyl-lipoteichoic acid synthesis n=24 linked glucose substituted, encoded by B457_RS10215 or B457_RS18330 or B457_RS10220.
- Isotetradecanoyllipoteichoic acid (n=24), linked, unsubstituted + 24 UDPglucose <-> 24 proton + Isotetradecanoyllipoteichoic acid (n=24), linked, glucose substituted + 24 UDP in the cytosol. Isotetradecanoyl-lipoteichoic acid synthesis n=24 linked glucose substituted, encoded by B457_RS18330 or B457_RS10215 or B457_RS10220.
- Isopentadecanoyllipoteichoic acid (n=24), linked, unsubstituted + 24 UDPglucose <-> 24 proton + Isopentadecanoyllipoteichoic acid (n=24), linked, glucose substituted + 24 UDP in the cytosol. Isopentadecanoyl-lipoteichoic acid synthesis n=24 linked glucose substituted, encoded by B457_RS10220 or B457_RS10215 or B457_RS18330.
- Isohexadecanoyllipoteichoic acid (n=24), linked, unsubstituted + 24 UDPglucose <-> 24 proton + Isohexadecanoyllipoteichoic acid (n=24), linked, glucose substituted + 24 UDP in the cytosol. Isohexadecanoyl-lipoteichoic acid synthesis n=24 linked glucose substituted, encoded by B457_RS10220 or B457_RS10215 or B457_RS18330.
- 24 D-alanine + 24 ATP + Myristoyllipoteichoic acid (n=24), linked, unsubstituted -> 24 AMP + 24 Water + Myristoyllipoteichoic acid (n=24), linked, D-alanine substituted + 24 Diphosphate in the cytosol. Myristoyl-lipoteichoic acid synthesis n=24 unlinked D-alanine substituted, encoded by B457_RS11925.
- 24 D-alanine + 24 ATP + Palmitoyllipoteichoic acid (n=24), linked, unsubstituted -> 24 AMP + 24 Water + Palmitoyllipoteichoic acid (n=24), linked, D-alanine substituted + 24 Diphosphate in the cytosol. Palmitoyl-lipoteichoic acid synthesis n=24 unlinked D-alanine substituted, encoded by B457_RS11925.
- Anteisopentadecanoyllipoteichoic acid (n=24), linked, unsubstituted + 24 D-alanine + 24 ATP -> Anteisopentadecanoyllipoteichoic acid (n=24), linked, D-alanine substituted + 24 AMP + 24 Water + 24 Diphosphate in the cytosol. Anteisopentadecanoyl-lipoteichoic acid synthesis n=24 unlinked D-alanine substituted, encoded by B457_RS11925.
- 24 D-alanine + 24 ATP + Isotetradecanoyllipoteichoic acid (n=24), linked, unsubstituted -> 24 AMP + 24 Water + Isotetradecanoyllipoteichoic acid (n=24), linked, D-alanine substituted + 24 Diphosphate in the cytosol. Isotetradecanoyl-lipoteichoic acid synthesis n=24 unlinked D-alanine substituted, encoded by B457_RS11925.
- 24 D-alanine + 24 ATP + Isopentadecanoyllipoteichoic acid (n=24), linked, unsubstituted -> 24 AMP + 24 Water + Isopentadecanoyllipoteichoic acid (n=24), linked, D-alanine substituted + 24 Diphosphate in the cytosol. Isopentadecanoyl-lipoteichoic acid synthesis n=24 unlinked D-alanine substituted, encoded by B457_RS11925.
- 24 D-alanine + 24 ATP + Isohexadecanoyllipoteichoic acid (n=24), linked, unsubstituted -> 24 AMP + 24 Water + Isohexadecanoyllipoteichoic acid (n=24), linked, D-alanine substituted + 24 Diphosphate in the cytosol. Isohexadecanoyl-lipoteichoic acid synthesis n=24 unlinked D-alanine substituted, encoded by B457_RS11925.
- Myristoyllipoteichoic acid (n=24), linked, unsubstituted + 24 UDP-N-acetyl-alpha-D-glucosamine(2-) <-> 24 proton + Myristoyllipoteichoic acid (n=24), linked, N-acetyl-D-glucosamine + 24 UDP in the cytosol. myristoyl-lipoteichoic acid synthesis (n=24), linked, N-acetylglucosamine substituted (EC 2.7.8.-), encoded by B457_RS11115.
- Palmitoyllipoteichoic acid (n=24), linked, unsubstituted + 24 UDP-N-acetyl-alpha-D-glucosamine(2-) <-> 24 proton + Palmitoyllipoteichoic acid (n=24), linked, N-acetyl-D-glucosamine + 24 UDP in the cytosol. palmitoyl-lipoteichoic acid synthesis (n=24), linked, N-acetylglucosamine substituted (EC 2.7.8.-), encoded by B457_RS11115.
- Anteisopentadecanoyllipoteichoic acid (n=24), linked, unsubstituted + 24 UDP-N-acetyl-alpha-D-glucosamine(2-) <-> Anteisopentadecanoyllipoteichoic acid (n=24), linked, N-acetyl-D-glucosamine + 24 proton + 24 UDP in the cytosol. anteisopentadecanoyl-lipoteichoic acid synthesis (n=24), linked, N-acetylglucosamine substituted (EC 2.7.8.-), encoded by B457_RS11115.
- Isotetradecanoyllipoteichoic acid (n=24), linked, unsubstituted + 24 UDP-N-acetyl-alpha-D-glucosamine(2-) <-> 24 proton + Isotetradecanoyllipoteichoic acid (n=24), linked, N-acetyl-D-glucosamine + 24 UDP in the cytosol. isotetradecanoyl-lipoteichoic acid synthesis (n=24), linked, N-acetylglucosamine substituted (EC 2.7.8.-), encoded by B457_RS11115.
- Isopentadecanoyllipoteichoic acid (n=24), linked, unsubstituted + 24 UDP-N-acetyl-alpha-D-glucosamine(2-) <-> 24 proton + Isopentadecanoyllipoteichoic acid (n=24), linked, N-acetyl-D-glucosamine + 24 UDP in the cytosol. isopentadecanoyl-lipoteichoic acid synthesis (n=24), linked, N-acetylglucosamine substituted (EC 2.7.8.-), encoded by B457_RS11115.
- Isohexadecanoyllipoteichoic acid (n=24), linked, unsubstituted + 24 UDP-N-acetyl-alpha-D-glucosamine(2-) <-> 24 proton + Isohexadecanoyllipoteichoic acid (n=24), linked, N-acetyl-D-glucosamine + 24 UDP in the cytosol. isohexadecanoyl-lipoteichoic acid synthesis (n=24), linked, N-acetylglucosamine substituted (EC 2.7.8.-), encoded by B457_RS11115.
- proton + Nicotinamide adenine dinucleotide phosphate - reduced + UDP-N-acetyl-3-O-(1-carboxyvinyl)-D-glucosamine -> Nicotinamide adenine dinucleotide phosphate + UDP-N-acetylmuramate in the cytosol. UDP-N-acetylenolpyruvoylglucosamine reductase (EC 1.1.1.158), encoded by B457_RS11070.
- L-alanine + ATP + UDP-N-acetylmuramate -> ADP + proton + hydrogenphosphate + UDP-N-acetylmuramoyl-L-alanine in the cytosol. UDP-N-acetylmuramoyl-L-alanine synthetase (EC 6.3.2.8), encoded by B457_RS16145.
- ATP + D-Glutamate + UDP-N-acetylmuramoyl-L-alanine -> ADP + proton + hydrogenphosphate + UDP-N-acetylmuramoyl-L-alanyl-D-glutamate in the cytosol. UDP-N-acetylmuramoyl-L-alanyl-D-glutamate synthetase (EC 6.3.2.9), encoded by B457_RS13190.
- meso-2,6-Diaminoheptanedioate + ATP + UDP-N-acetylmuramoyl-L-alanyl-D-glutamate -> ADP + proton + hydrogenphosphate + UDP-N-acetylmuramoyl-L-alanyl-D-gamma-glutamyl-meso-2,6-diaminopimelate in the cytosol. UDP-N-acetylmuramoyl-L-alanyl-D-glutamyl-meso-2,6-diaminopimelate synthetase (EC 6.3.2.13), no gene assigned.
- D-Alanyl-D-alanine + ATP + UDP-N-acetylmuramoyl-L-alanyl-D-gamma-glutamyl-meso-2,6-diaminopimelate -> ADP + proton + hydrogenphosphate + UDP-N-acetylmuramoyl-L-alanyl-D-glutamyl-meso-2,6-diaminopimeloyl-D-alanyl-D-alanine in the cytosol. UDP-N-acetylmuramoyl-L-alanyl-D-glutamyl-meso-2,6-diaminopimeloyl-D-alanyl-D-alanine synthetase (EC 6.3.2.15), no gene assigned.
- Farnesyl diphosphate + 8 Isopentenyl diphosphate -> 8 Diphosphate + Undecaprenyl diphosphate in the cytosol. Undecaprenyl diphosphate synthase (EC 2.5.1.31), encoded by B457_RS13575.
- 2-Octaprenyl-6-methoxy-1,4-benzoquinone + S-Adenosyl-L-methionine -> 2-Octaprenyl-3-methyl-6-methoxy-1,4-benzoquinone + S-Adenosyl-L-homocysteine + proton in the cytosol. URFGTT (EC 2.1.1.-), encoded by 1213721.3.2069_13.peg or 1213721.3.899_13.peg.